Phosphatidylcholine biosynthesis PC(10:0/14:1(9Z)) (PW002810)

Organism: Saccharomyces cerevisiae S288C
Source: YMDB

Proteins:
Phosphatidylethanolamine N-methyltransferase (PEM1, YGR157W, P05374); Methylene-fatty-acyl-phospholipid synthase (OPI3, YJR073C, P05375)

Metabolites:
S-Adenosylhomocysteine; S-Adenosylmethionine; S-Adenosyl-L-methionine; hydron; PA(16:0/16:1(9Z)); PC(10:0/14:1(9Z)); PE-NMe2(10:0/14:1(9Z)); PE-NMe(10:0/14:1(9Z)); PE(10:0/14:1(9Z))

Reactions of these enzymes among the pathway's metabolites:
1. PE(10:0/14:1(9Z)) + S-Adenosyl-L-methionine => PE-NMe(10:0/14:1(9Z)) + hydron + S-Adenosylhomocysteine; enzyme: Phosphatidylethanolamine N-methyltransferase (PEM1)
2. PE-NMe(10:0/14:1(9Z)) + S-Adenosylmethionine => PE-NMe2(10:0/14:1(9Z)) + S-Adenosylhomocysteine + Hydrogen Ion; enzyme: Methylene-fatty-acyl-phospholipid synthase (OPI3)
3. PE-NMe2(10:0/14:1(9Z)) + S-Adenosylmethionine => S-Adenosylhomocysteine + Hydrogen Ion + PC(10:0/14:1(9Z)); enzyme: Methylene-fatty-acyl-phospholipid synthase (OPI3)
4. PE(10:0/14:1(9Z)) + S-Adenosylmethionine => PE-NMe(10:0/14:1(9Z)) + Hydrogen Ion + S-Adenosylhomocysteine; enzyme: Phosphatidylethanolamine N-methyltransferase (PEM1)